One subsystem of AGORA2 Bacillus cereus BAG3X2 1, a genome-scale metabolic model of Bacillus cereus BAG3X2 1, version 2.01: 34 reactions and 25 genes.

1. S-Adenosyl-L-methionine:Anhalonidine O-methyltransferase
   Anhalonidine + S-Adenosyl-L-methionine <-> S-Adenosyl-L-homocysteine + Anhalonine + H+  (cytosol)
   Genes: IE3_RS21050 or WP_000428840.1

2. S-adenosyl-L-methionine:aklanonate O-methyltransferase
   Aklanonic acid + S-Adenosyl-L-methionine <-> S-Adenosyl-L-homocysteine + Aklanonic acid methyl ester  (cytosol)
   Genes: IE3_RS21050 or WP_000428840.1

3. S-Adenosyl-L-methionine:zymosterol C-methyltransferase
   S-Adenosyl-L-methionine + zymosterol <-> S-Adenosyl-L-homocysteine + Fecosterol + H+  (cytosol)
   Genes: WP_000679624.1 or IE3_RS16270

4. S-Adenosyl-L-methionine: Cycloartenol Methyltransferase
   S-Adenosyl-L-methionine + Cycloartenol <-> 24-Methylenecycloartanol + S-Adenosyl-L-homocysteine + H+  (cytosol)
   Genes: IE3_RS16270 or WP_000679624.1

5. S-Adenosyl-L-methionine:D-cathine N-methyltransferase
   S-Adenosyl-L-methionine + Cathine <-> S-Adenosyl-L-homocysteine + H+ + (+)-Pseudoephedrine  (cytosol)
   Genes: WP_000428840.1 or IE3_RS21050

6. S-adenosyl-L-methionine:4-demethylpremithramycinone O-methyltransferase
   4-Demethylpremithramycinone + S-Adenosyl-L-methionine <-> S-Adenosyl-L-homocysteine + H+ + Premithramycinone  (cytosol)
   Genes: WP_000428840.1 or IE3_RS21050

7. S-adenosyl-L-methionine:demethylspheroidene O-methyltransferase
   S-Adenosyl-L-methionine + Hydroxyspirilloxanthin <-> S-Adenosyl-L-homocysteine + H+ + Spirilloxanthin  (cytosol)
   Genes: WP_000428840.1 or IE3_RS21050

8. S-adenosyl-L-methionine:demethylspheroidene O-methyltransferase
   3,4-Dehydrorhodopin + S-Adenosyl-L-methionine <-> S-Adenosyl-L-homocysteine + Anhydrorhodovibrin + H+  (cytosol)
   Genes: WP_000428840.1 or IE3_RS21050

9. S-adenosyl-L-methionine:demethylspheroidene O-methyltransferase
   S-Adenosyl-L-methionine + Demethylspheroidene <-> S-Adenosyl-L-homocysteine + H+ + Spheroidene  (cytosol)
   Genes: WP_000428840.1 or IE3_RS21050

10. S-adenosyl-L-methionine:demethylspheroidene O-methyltransferase
   3,4-Dihydrorhodovibrin + S-Adenosyl-L-methionine <-> S-Adenosyl-L-homocysteine + H+ + 3,4,3,4-Tetrahydrospirilloxanthin  (cytosol)
   Genes: IE3_RS21050 or WP_000428840.1

11. S-adenosyl-L-methionine:demethylspheroidene O-methyltransferase
   S-Adenosyl-L-methionine + Rhodopin <-> 3,4-Dihydroanhydrorhodovibrin + S-Adenosyl-L-homocysteine + H+  (cytosol)
   Genes: IE3_RS21050 or WP_000428840.1

12. S-Adenosyl-L-methionine: Floramultine O-methyltransferase
   S-Adenosyl-L-methionine + Floramultine <-> S-Adenosyl-L-homocysteine + H+ + Kreysigine  (cytosol)
   Genes: WP_000428840.1 or IE3_RS21050

13. S-Adenosyl-L-methionine: 2-Hexaprenyl-6-methoxy-1,4-benzoquinone methyltransferase
   2-Hexaprenyl-6-methoxy-1,4-benzoquinone + S-Adenosyl-L-methionine <-> 2-Hexaprenyl-3-methyl-6-methoxy-1,4-benzoquinone + S-Adenosyl-L-homocysteine + H+  (cytosol)
   Genes: IE3_RS21050 or WP_000428840.1

14. S-Adenosyl-L-methionine: 2-Hexaprenyl-6-hydroxyphenol methyltransferase
   2-Hexaprenyl-6-hydroxyphenol + S-Adenosyl-L-methionine <-> 2-Hexaprenyl-6-methoxyphenol + S-Adenosyl-L-homocysteine + H+  (cytosol)
   Genes: IE3_RS21050 or WP_000428840.1

15. S-Adenosyl-L-methionine:Isoandrocymbine O-methyltransferase
   S-Adenosyl-L-methionine + Isoandrocymbine <-> S-Adenosyl-L-homocysteine + H+ + O-Methylandrocymbine  (cytosol)
   Genes: WP_000428840.1 or IE3_RS21050

16. S-adenosyl-L-methionine:juvenile hormone III acid O-methyltransferase
   S-Adenosyl-L-methionine + Juvenile hormone III acid <-> S-Adenosyl-L-homocysteine + Juvenile hormone III  (cytosol)
   Genes: WP_000428840.1 or IE3_RS21050

17. S-adenosyl-L-methionine:2-methyl-6-phytyl-1,4-benzoquinol C3-methyltransferase
   2-Methyl-6-phytylquinol + S-Adenosyl-L-methionine <-> 2,3-Dimethyl-5-phytylquinol + S-Adenosyl-L-homocysteine + H+  (cytosol)
   Genes: IE3_RS21050 or WP_000428840.1

18. S-adenosyl-L-methionine:16-methoxy-2,3-dihydro-3-hydroxytabersonine N-methyltransferase
   16-Methoxy-2,3-dihydro-3-hydroxytabersonine + S-Adenosyl-L-methionine <-> S-Adenosyl-L-homocysteine + Deacetoxyvindoline + H+  (cytosol)
   Genes: IE3_RS19410 or WP_000853121.1

19. S-Adenosyl-L-methionine:norephedrine N-methyltransferase
   S-Adenosyl-L-methionine + Norephedrine <-> S-Adenosyl-L-homocysteine + Ephedrine + H+  (cytosol)
   Genes: WP_000428840.1 or IE3_RS21050

20. S-adenosyl-L-methionine:nogalonic-acid O-methyltransferase
   S-Adenosyl-L-methionine + Nogalonic acid <-> S-Adenosyl-L-homocysteine + Nogalonic acid methyl ester  (cytosol)
   Genes: IE3_RS21050 or WP_000428840.1

21. Deoxylimonate A-ring-lactonohydrolase
   Deoxylimonate + H2O <-> Deoxylimononic acid D-ring-lactone + H+  (cytosol)
   Genes: IE3_RS04145 or IE3_RS18085

22. Gamma-Coniceine reductase
   gamma-Coniceine + NADPH <-> Coniine + NADP+  (cytosol)
   Genes: WP_000259543.1

23. hydroxycinnamoyl-CoA:anthocyanidin 3,5-diglucoside 5-O-glucoside-6-O-hydroxycinnamoyltransferase
   Caffeoyl-CoA + Pelargonidin 3,5-di-beta-D-glucoside <-> CoA + H+ + Pelargonidin 3-glucoside 5-caffeoylglucoside  (cytosol)
   Genes: IE3_RS00155

24. hydroxycinnamoyl-CoA:anthocyanidin 3,5-diglucoside 5-O-glucoside-6-O-hydroxycinnamoyltransferase
   Caffeoyl-CoA + Delphinidin 3,5-diglucoside <-> CoA + Delphinidin 3-glucoside 5-caffoyl-glucoside + H+  (cytosol)
   Genes: IE3_RS00155

25. hydroxycinnamoyl-CoA:anthocyanidin 3,5-diglucoside 5-O-glucoside-6-O-hydroxycinnamoyltransferase
   4-coumaroyl-CoA(4-) + Pelargonidin 3,5-di-beta-D-glucoside <-> Pelargonidin 3-O-beta-D-glucoside 5-O-(6-coumaroyl-beta-D-glucoside) + CoA  (cytosol)
   Genes: IE3_RS00155

26. hydroxycinnamoyl-CoA:anthocyanidin 3,5-diglucoside 5-O-glucoside-6-O-hydroxycinnamoyltransferase
   4-coumaroyl-CoA(4-) + Delphinidin 3,5-diglucoside <-> Delphinidin 3-O-beta-D-glucoside 5-O-(6-coumaroyl-beta-D-glucoside) + CoA  (cytosol)
   Genes: IE3_RS00155

27. hydroxycinnamoyl-CoA:anthocyanidin 3,5-diglucoside 5-O-glucoside-6-O-hydroxycinnamoyltransferase
   Caffeoyl-CoA + Cyanin <-> Cyanidin 3-glucoside 5-caffeoylglucoside + CoA + H+  (cytosol)
   Genes: IE3_RS00155

28. hydroxycinnamoyl-CoA:anthocyanidin 3,5-diglucoside 5-O-glucoside-6-O-hydroxycinnamoyltransferase
   4-coumaroyl-CoA(4-) + Cyanin <-> Cyanidin 3-O-beta-D-glucoside 5-O-(6-coumaroyl-beta-D-glucoside) + CoA  (cytosol)
   Genes: IE3_RS00155

29. Kievitone-hydrate hydro-lyase
   Kievitone hydrate <-> H2O + Kievitone  (cytosol)
   Genes: IE3_RS09960

30. (R)-mandelate:NAD+ 2-oxidoreductase
   NAD+ + (R)-Mandelate <-> Benzoylformate + H+ + NADH  (cytosol)
   Genes: IE3_RS15270 or WP_000414857.1 or IE3_RS08915 or WP_000591696.1

31. (R)-(+)-Citronellal:NAD+ Oxidoreductase
   H2O + NAD+ + (R)-(+)-Citronellal <-> Citronellate + 2 H+ + NADH  (cytosol)
   Genes: WP_000591696.1 or IE3_RS08915 or WP_000414857.1 or IE3_RS15270

32. (S)-(-)-Citronellal:NAD+ Oxidoreductase
   H2O + NAD+ + (S)-3,7-Dimethyloct-6-enal <-> Citronellate + 2 H+ + NADH  (cytosol)
   Genes: WP_000591696.1 or IE3_RS08915 or WP_000414857.1 or IE3_RS15270

33. violaxanthin-neoxanthin isomerase (epoxide-opening)
   Violaxanthin <-> Neoxanthin  (cytosol)
   Genes: WP_000745508.1 or WP_001166465.1 or WP_001099570.1 or WP_000134943.1 or IE3_RS09280 or WP_000846735.1 or WP_000214496.1 or WP_000721024.1 or WP_001222805.1 or IE3_RS14885

34. violaxanthin-neoxanthin isomerase (epoxide-opening)
   9-cis-Neoxanthin <-> 9-cis-Violaxanthin  (cytosol)
   Genes: WP_000721024.1 or WP_001222805.1 or IE3_RS14885 or WP_001099570.1 or WP_001166465.1 or WP_000134943.1 or IE3_RS09280 or WP_000745508.1 or WP_000846735.1 or WP_000214496.1

Subsystem: Flavonoid, isoflavonoid, and polyphenol metabolism